# The Citric Acid Cycle Tutorial (2) Pt.1 - Adding Reactions (PW000973)

Organism: Homo sapiens
Category: Metabolic